ecoli_k12_genome (kshitijtandon/fisabio-gapseq-workshop): formaldehyde assimilation II (assimilatory RuMP Cycle)
Organism: an organism or community that the file does not name
33 reactions and 10 genes.

- D-fructose-1-phosphate ⇌ Glycerone-phosphate + D-Glyceraldehyde in the cytosol. D-Fructose 1-phosphate D-glyceraldehyde-3-phosphate-lyase (EC 4.1.2.13, 4.1.2.7), encoded by NP_416600.4.
- D-fructose-1,6-bisphosphate ⇌ Glycerone-phosphate + Glyceraldehyde3-phosphate in the cytosol. D-fructose-1,6-bisphosphate D-glyceraldehyde-3-phosphate-lyase (glycerone-phosphate-forming) (EC 4.1.2.13, 4.1.2.7), encoded by NP_416600.4.
- Sedoheptulose 1,7-bisphosphate ⇌ Glycerone-phosphate + D-Erythrose4-phosphate in the cytosol. Sedoheptulose 1,7-bisphosphate D-glyceraldehyde-3-phosphate-lyase (EC 4.1.2.13, 4.1.2.7), encoded by NP_416600.4.
- 1,6-di-O-phosphonato-beta-D-fructofuranose ⇌ Glycerone-phosphate + Glyceraldehyde3-phosphate in the cytosol. beta-D-fructose-1,6-bisphosphate D-glyceraldehyde-3-phosphate-lyase (glycerone-phosphate-forming) (EC 4.1.2.13, 4.1.2.7), encoded by NP_416600.4.
- D-fructose-6-phosphate + Glyceraldehyde3-phosphate ⇌ D-Xylulose5-phosphate + D-Erythrose4-phosphate in the cytosol. D-Fructose 6-phosphate:D-glyceraldehyde-3-phosphate glycolaldehyde transferase (EC 2.2.1.1), encoded by NP_416960.1 or YP_026188.1.
- D-Ribulose5-phosphate ⇌ D-Xylulose5-phosphate in the cytosol. D-Ribulose-5-phosphate 3-epimerase (EC 5.1.3.1), encoded by NP_417845.1.
- Glyceraldehyde3-phosphate + Sedoheptulose7-phosphate ⇌ ribose-5-phosphate + D-Xylulose5-phosphate in the cytosol. Sedoheptulose-7-phosphate:D-glyceraldehyde-3-phosphate glycolaldehyde transferase (EC 2.2.1.1), encoded by NP_416960.1 or YP_026188.1.
- ribose-5-phosphate ⇌ D-Ribulose5-phosphate in the cytosol. D-ribose-5-phosphate aldose-ketose-isomerase (EC 5.3.1.6), encoded by NP_417389.1.
- alpha-D-Ribose 5-phosphate ⇌ D-Ribulose5-phosphate in the cytosol. D-ribose-5-phosphate aldose-ketose-isomerase (EC 5.3.1.6), encoded by NP_417389.1.
- ribose-5-phosphate + Aminofructose 6-phosphate ⇌ Sedoheptulose7-phosphate + Iminoerythrose 4-phosphate in the cytosol. sedoheptulose-7-phosphate:D-glyceraldehyde-3-phosphate glycolaldehydetransferase (EC 2.2.1.1), encoded by NP_416960.1 or YP_026188.1.
- Glyceraldehyde3-phosphate + Sedoheptulose7-phosphate ⇌ D-fructose-6-phosphate + D-Erythrose4-phosphate in the cytosol. sedoheptulose-7-phosphate:D-glyceraldehyde-3-phosphate glyceronetransferase (EC 2.2.1.2), encoded by NP_414549.1 or NP_416959.1.
- ATP + D-fructose-6-phosphate → H+ + ADP + D-fructose-1,6-bisphosphate in the cytosol. ATP:D-fructose-6-phosphate 1-phosphotransferase (EC 2.7.1.11), encoded by NP_418351.1.
- CTP + D-fructose-6-phosphate → H+ + CDP + D-fructose-1,6-bisphosphate in the cytosol. CTP:D-fructose-6-phosphate 1-phosphotransferase (EC 2.7.1.11), encoded by NP_418351.1.
- UTP + D-fructose-6-phosphate → H+ + UDP + D-fructose-1,6-bisphosphate in the cytosol. UTP:D-fructose-6-phosphate 1-phosphotransferase (EC 2.7.1.11), encoded by NP_418351.1.
- ITP + D-fructose-6-phosphate → H+ + IDP + D-fructose-1,6-bisphosphate in the cytosol. ITP:D-fructose-6-phosphate 1-phosphotransferase (EC 2.7.1.11), encoded by NP_418351.1.
- Glyceraldehyde3-phosphate + 6-O-phosphonato-beta-D-fructofuranose ⇌ D-Xylulose5-phosphate + D-Erythrose4-phosphate in the cytosol. beta-D-Fructose 6-phosphate:D-glyceraldehyde-3-phosphate glycolaldehyde transferase (EC 2.2.1.1), encoded by NP_416960.1 or YP_026188.1.
- TPP + D-Xylulose5-phosphate ⇌ Glyceraldehyde3-phosphate + 2-(1,2-Dihydroxyethyl)-TPP in the cytosol. D-xylulose-5-phosphate:thiamin diphosphate glycolaldehydetransferase (EC 2.2.1.1), encoded by NP_416960.1 or YP_026188.1.
- Glyceraldehyde3-phosphate + Sedoheptulose7-phosphate ⇌ D-Xylulose5-phosphate + alpha-D-Ribose 5-phosphate in the cytosol. Sedoheptulose-7-phosphate:D-glyceraldehyde-3-phosphate glycolaldehyde transferase (EC 2.2.1.1), encoded by NP_416960.1 or YP_026188.1.
- Aminofructose 6-phosphate + alpha-D-Ribose 5-phosphate ⇌ Sedoheptulose7-phosphate + Iminoerythrose 4-phosphate in the cytosol. sedoheptulose-7-phosphate:D-glyceraldehyde-3-phosphate glycolaldehydetransferase (EC 2.2.1.1), encoded by NP_416960.1 or YP_026188.1.
- ATP + Sedoheptulose7-phosphate → H+ + ADP + Sedoheptulose 1,7-bisphosphate in the cytosol. ATP:Sedoheptulose 7-phosphate 1-phosphotransferase (EC 2.7.1.11), encoded by NP_418351.1.
- CTP + Sedoheptulose7-phosphate → H+ + CDP + Sedoheptulose 1,7-bisphosphate in the cytosol. CTP:Sedoheptulose 7-phosphate 1-phosphotransferase (EC 2.7.1.11), encoded by NP_418351.1.
- UTP + Sedoheptulose7-phosphate → H+ + UDP + Sedoheptulose 1,7-bisphosphate in the cytosol. UTP:Sedoheptulose 7-phosphate 1-phosphotransferase (EC 2.7.1.11), encoded by NP_418351.1.
- ITP + Sedoheptulose7-phosphate → H+ + IDP + Sedoheptulose 1,7-bisphosphate in the cytosol. ITP:Sedoheptulose 7-phosphate 1-phosphotransferase (EC 2.7.1.11), encoded by NP_418351.1.
- TPP + Sedoheptulose7-phosphate ⇌ ribose-5-phosphate + 2-(1,2-Dihydroxyethyl)-TPP in the cytosol. D-Sedoheptulose-7-phosphate:thiamin diphosphate glycolaldehydetransferase (EC 2.2.1.1), encoded by NP_416960.1 or YP_026188.1.
- TPP + Sedoheptulose7-phosphate ⇌ 2-(1,2-Dihydroxyethyl)-TPP + alpha-D-Ribose 5-phosphate in the cytosol. D-Sedoheptulose-7-phosphate:thiamin diphosphate glycolaldehydetransferase (EC 2.2.1.1), encoded by NP_416960.1 or YP_026188.1.
- ATP + D-Tagatose 6-phosphate → H+ + ADP + D-Tagatose 1,6-biphosphate in the cytosol. ATP:D-tagatose-6-phosphate 1-phosphotransferase (EC 2.7.1.11), encoded by NP_416237.3 or NP_416673.1 or NP_418351.1.
- CTP + D-Tagatose 6-phosphate → H+ + CDP + D-Tagatose 1,6-biphosphate in the cytosol. CTP:D-Tagatose 6-phosphate 1-phosphotransferase (EC 2.7.1.11), encoded by NP_418351.1.
- UTP + D-Tagatose 6-phosphate → H+ + UDP + D-Tagatose 1,6-biphosphate in the cytosol. UTP:D-Tagatose 6-phosphate 1-phosphotransferase (EC 2.7.1.11), encoded by NP_418351.1.
- ITP + D-Tagatose 6-phosphate → H+ + IDP + D-Tagatose 1,6-biphosphate in the cytosol. ITP:D-Tagatose 6-phosphate 1-phosphotransferase (EC 2.7.1.11), encoded by NP_418351.1.
- CTP + 6-O-phosphonato-beta-D-fructofuranose → H+ + CDP + 1,6-di-O-phosphonato-beta-D-fructofuranose in the cytosol. CTP:D-fructose-6-phosphate 1-phosphotransferase (EC 2.7.1.11), encoded by NP_418351.1.
- UTP + 6-O-phosphonato-beta-D-fructofuranose → H+ + UDP + 1,6-di-O-phosphonato-beta-D-fructofuranose in the cytosol. UTP:D-fructose-6-phosphate 1-phosphotransferase (EC 2.7.1.11), encoded by NP_418351.1.
- ITP + 6-O-phosphonato-beta-D-fructofuranose → H+ + IDP + 1,6-di-O-phosphonato-beta-D-fructofuranose in the cytosol. ITP:D-fructose-6-phosphate 1-phosphotransferase (EC 2.7.1.11), encoded by NP_418351.1.
- ATP + 6-O-phosphonato-beta-D-fructofuranose → H+ + ADP + 1,6-di-O-phosphonato-beta-D-fructofuranose in the cytosol. ATP:D-fructose-6-phosphate 1-phosphotransferase (EC 2.7.1.11), encoded by NP_418351.1.